One subsystem of TBE6-bin-05_model_KBase_model (celawson87/reverseEcology), a genome-scale metabolic model of an organism or community that the file does not name: 5 reactions and 4 genes.
The model file names no subsystems; reactions are grouped by the subsystem or pathway that their identifiers have in BiGG, VMH, KEGG or MetaCyc, so a group may be only a fragment of its pathway.

1. LL-2,6-Diaminoheptanedioate 2-epimerase, EC 5.1.1.7
   LL-2,6-Diaminopimelate <-> meso-2,6-Diaminopimelate  (cytosol_0)
   Genes: TBE6-bin-05.genome.CDS.2491

2. UDP N acetylmuramoyl L alanyl D glutamate L meso 2 6 diaminoheptanedioate gamma ligase ADP forming, EC 6.3.2.13
   ATP + meso-2,6-Diaminopimelate + UDP-N-acetylmuramoyl-L-alanyl-D-glutamate -> ADP + Phosphate + H+ + UDP-N-acetylmuramoyl-L-alanyl-D-gamma-glutamyl-meso-2-6-diaminopimelate  (cytosol_0)
   Genes: TBE6-bin-05.genome.CDS.2274

3. meso 2 6 diaminoheptanedioate carboxy lyase L lysine forming, EC 4.1.1.20
   H+ + meso-2,6-Diaminopimelate -> CO2 + L-Lysine  (cytosol_0)
   Genes: TBE6-bin-05.genome.CDS.2731

4. rxn03012, EC 3.5.99.-
   L-2-Amino-6-oxopimelate -> H2O + H+ + tetrahydrodipicolinate  (cytosol_0)
   Genes: unknown gene

5. Succinyl CoA 2 3 4 5 tetrahydropyridine 2 6 dicarboxylate N succinyltransferase, EC 2.3.1.117
   CoA + N-Succinyl-L-2-amino-6-oxopimelate -> H2O + Succinyl-CoA + tetrahydrodipicolinate  (cytosol_0)
   Genes: ((TBE6-bin-05.genome.CDS.1872)) or ((TBE6-bin-05.genome.CDS.1872))

Genes: TBE6-bin-05.genome.CDS.2491, TBE6-bin-05.genome.CDS.2274, TBE6-bin-05.genome.CDS.2731, TBE6-bin-05.genome.CDS.1872

Subsystem: Lysine biosynthesis